A KEGG organism pathway
Organism: Pecten maximus (king scallop) (Eukaryotes > Animals > other Protostomes > Mollusks) (part 1 of 2)
The steps and any description are KEGG's general ones. This genome's genes are matched to them by orthology.

## Reaction sequence 1
1) Acetyl-CoA <=> Acetoacetyl-CoA. 2 Acetyl-CoA <=> CoA + Acetoacetyl-CoA (R00238, EC 2.3.1.16, 2.3.1.9). Catalysed by acetyl-CoA C-acetyltransferase: 117327269, 117328023; acetyl-CoA acyltransferase 2: 117336774; acetyl-CoA acyltransferase: 117325407; acetyl-CoA acyltransferase 1: 117343842.
2) Acetoacetyl-CoA + Acetyl-CoA <=> (S)-3-Hydroxy-3-methylglutaryl-CoA. (S)-3-Hydroxy-3-methylglutaryl-CoA + CoA <=> Acetyl-CoA + H2O + Acetoacetyl-CoA (R01978, EC 2.3.3.10). Catalysed by hydroxymethylglutaryl-CoA synthase: 117325166.
3) (S)-3-Hydroxy-3-methylglutaryl-CoA <=> (R)-Mevalonate. (R)-Mevalonate + CoA + 2 NADP+ <=> (S)-3-Hydroxy-3-methylglutaryl-CoA + 2 NADPH + 2 H+ (R02082, EC 1.1.1.34). Catalysed by hydroxymethylglutaryl-CoA reductase (NADPH): 117334622.
4) (R)-Mevalonate <=> (R)-5-Phosphomevalonate. ATP + (R)-Mevalonate <=> ADP + (R)-5-Phosphomevalonate (R02245, EC 2.7.1.36). Catalysed by mevalonate kinase: 117332956, 117332970.
5) (R)-5-Phosphomevalonate <=> (R)-5-Diphosphomevalonate. ATP + (R)-5-Phosphomevalonate <=> ADP + (R)-5-Diphosphomevalonate (R03245, EC 2.7.4.2). Catalysed by phosphomevalonate kinase: 117334960.
6) (R)-5-Diphosphomevalonate <=> Isopentenyl diphosphate. ATP + (R)-5-Diphosphomevalonate <=> ADP + Orthophosphate + Isopentenyl diphosphate + CO2 (R01121, EC 4.1.1.33). Catalysed by diphosphomevalonate decarboxylase: 117337409.
7) Isopentenyl diphosphate <=> Dimethylallyl diphosphate (R01123, EC 5.3.3.2). Catalysed by isopentenyl-diphosphate Delta-isomerase: 117343101.

## Reaction sequence 2 (genes listed for only part of it)
1) Glycine <=> 5-Aminolevulinate. Succinyl-CoA + Glycine <=> 5-Aminolevulinate + CoA + CO2 (R00830, EC 2.3.1.37). Catalysed by 5-aminolevulinate synthase: 117330291.
2) 5-Aminolevulinate <=> Porphobilinogen. 2 5-Aminolevulinate <=> Porphobilinogen + 2 H2O (R00036, EC 4.2.1.24). Catalysed by porphobilinogen synthase: 117321492.
3) Porphobilinogen <=> Hydroxymethylbilane. 4 Porphobilinogen + H2O <=> Hydroxymethylbilane + 4 Ammonia (R00084, EC 2.5.1.61). Catalysed by hydroxymethylbilane synthase: 117324281.
4) Hydroxymethylbilane <=> Uroporphyrinogen III. Hydroxymethylbilane <=> Uroporphyrinogen III + H2O (R03165, EC 4.2.1.75). Catalysed by uroporphyrinogen-III synthase: 117339501.
5) Uroporphyrinogen III <=> Coproporphyrinogen III. Uroporphyrinogen III <=> Coproporphyrinogen III + 4 CO2 (R03197, EC 4.1.1.37). Catalysed by uroporphyrinogen decarboxylase: 117325917.
6) Coproporphyrinogen III <=> Protoporphyrinogen IX. Coproporphyrinogen III + Oxygen <=> Protoporphyrinogen IX + 2 CO2 + 2 H2O (R03220, EC 1.3.3.3). Catalysed by coproporphyrinogen III oxidase: 117327886.
7) Protoporphyrinogen IX <=> Protoporphyrin. Reaction R03222. No gene is listed for this step.
8) Protoporphyrin <=> Heme. Reaction R00310. No gene is listed for this step.

## Reaction sequence 3
1) Dimethylallyl diphosphate + Isopentenyl diphosphate <=> Geranyl diphosphate. Dimethylallyl diphosphate + Isopentenyl diphosphate <=> Diphosphate + Geranyl diphosphate (R01658, EC 2.5.1.1). Catalysed by farnesyl diphosphate synthase: 117336513; geranylgeranyl diphosphate synthase, type III: 117325439.
2) Geranyl diphosphate + Isopentenyl diphosphate <=> trans,trans-Farnesyl diphosphate. Geranyl diphosphate + Isopentenyl diphosphate <=> Diphosphate + trans,trans-Farnesyl diphosphate (R02003, EC 2.5.1.10). Catalysed by farnesyl diphosphate synthase: 117336513; geranylgeranyl diphosphate synthase, type III: 117325439.
3) trans,trans-Farnesyl diphosphate + Isopentenyl diphosphate <=> Geranylgeranyl diphosphate. trans,trans-Farnesyl diphosphate + Isopentenyl diphosphate <=> Diphosphate + Geranylgeranyl diphosphate (R02061, EC 2.5.1.29). Catalysed by geranylgeranyl diphosphate synthase, type III: 117325439.

## Reaction sequence 4 (genes listed for only part of it)
1) D-Ribulose 1,5-bisphosphate <=> 2-Phosphoglycolate + 3-Phospho-D-glycerate. Reaction R03140. No gene is listed for this step.
2) 2-Phosphoglycolate <=> Glycolate. 2-Phosphoglycolate + H2O <=> Glycolate + Orthophosphate (R01334, EC 3.1.3.18). Catalysed by phosphoglycolate phosphatase: 117328247, 117335922.
3) Glycolate + Oxygen <=> Glyoxylate + Hydrogen peroxide. Reaction R00475. No gene is listed for this step.
4) Hydrogen peroxide <=> Oxygen. 2 Hydrogen peroxide <=> Oxygen + 2 H2O (R00009, EC 1.11.1.6). Catalysed by catalase: 117327092, 117327094.
5) From the product of step 3: Glyoxylate + L-Glutamate <=> 2-Oxoglutarate + Glycine. Glycine + 2-Oxoglutarate <=> Glyoxylate + L-Glutamate (R00372, EC 2.6.1.44). Catalysed by alanine-glyoxylate transaminase / (R)-3-amino-2-methylpropionate-pyruvate transaminase: 117337550; alanine-glyoxylate transaminase / serine-glyoxylate transaminase / serine-pyruvate transaminase: 117345164.
Alternative to step 5: Glyoxylate => Glycine. L-Alanine + Glyoxylate <=> Pyruvate + Glycine (R00369, EC 2.6.1.44). Catalysed by alanine-glyoxylate transaminase / (R)-3-amino-2-methylpropionate-pyruvate transaminase: 117337550; alanine-glyoxylate transaminase / serine-glyoxylate transaminase / serine-pyruvate transaminase: 117345164.
6) Glycine <=> L-Serine. Reaction R00945. No gene is listed for this step.
7) L-Serine + Glyoxylate <=> Hydroxypyruvate + Glycine (R00588, EC 2.6.1.45). Catalysed by alanine-glyoxylate transaminase / serine-glyoxylate transaminase / serine-pyruvate transaminase: 117345164.
8) Hydroxypyruvate <=> D-Glycerate. D-Glycerate + NAD+ <=> Hydroxypyruvate + NADH + H+ (R01388, EC 1.1.1.81). Catalysed by glyoxylate/hydroxypyruvate reductase: 117314815, 117314816, 117317850, 117329065, 117329126, 117329127. Alternatively: D-Glycerate + NADP+ <=> Hydroxypyruvate + NADPH + H+ (R01392, EC 1.1.1.79, 1.1.1.81). Catalysed by glyoxylate/hydroxypyruvate reductase: 117314815, 117314816, 117317850, 117329065, 117329126, 117329127.
9) D-Glycerate <=> 3-Phospho-D-glycerate. Reaction R01514. No gene is listed for this step.
10) From the product of step 7: Glycine <=> Ammonia. Glycine + Tetrahydrofolate + NAD+ <=> 5,10-Methylenetetrahydrofolate + Ammonia + CO2 + NADH + H+ (R01221, EC 1.4.1.27). Catalysed by glycine cleavage system P protein (glycine dehydrogenase): 117325273; dihydrolipoyl dehydrogenase: 117330595; glycine cleavage system T protein (aminomethyltransferase): 117330572; glycine cleavage system H protein: 117337330.

## Reaction sequence 5 (genes listed for only part of it)
1) Acetyl-CoA + Oxaloacetate <=> Citrate. Citrate + CoA <=> Acetyl-CoA + H2O + Oxaloacetate (R00351, EC 2.3.3.1). Catalysed by citrate synthase: 117343796.
2) Citrate <=> cis-Aconitate. Citrate <=> cis-Aconitate + H2O (R01325, EC 4.2.1.3). Catalysed by aconitate hydratase: 117315377, 117321405, 117339275.
3) cis-Aconitate <=> Isocitrate. Isocitrate <=> cis-Aconitate + H2O (R01900, EC 4.2.1.3). Catalysed by aconitate hydratase: 117315377, 117321405, 117339275.
4) Isocitrate <=> Glyoxylate. Reaction R00479. No gene is listed for this step.
5) Acetyl-CoA + Glyoxylate => (S)-Malate. Reaction R00472 or R00473 then R10612. No gene is listed for this step.
6) (S)-Malate <=> Oxaloacetate. (S)-Malate + NAD+ <=> Oxaloacetate + NADH + H+ (R00342, EC 1.1.1.37). Catalysed by malate dehydrogenase: 117323963; malate dehydrogenase: 117332894.

## Reaction sequence 6 (genes listed for only part of it)
1) Ammonia <=> L-Glutamine. ATP + L-Glutamate + Ammonia <=> ADP + Orthophosphate + L-Glutamine (R00253, EC 6.3.1.2). Catalysed by glutamine synthetase: 117318113, 117318124, 117341677.
2) L-Glutamine <=> Carbamoyl phosphate. 2 ATP + L-Glutamine + HCO3- + H2O <=> 2 ADP + Orthophosphate + L-Glutamate + Carbamoyl phosphate (R00575, EC 6.3.5.5). Catalysed by carbamoyl-phosphate synthase / aspartate carbamoyltransferase / dihydroorotase: 117344715.
3) Carbamoyl phosphate <=> L-Citrulline. Reaction R01398. No gene is listed for this step.
4) L-Citrulline <=> N-(L-Arginino)succinate. ATP + L-Citrulline + L-Aspartate <=> AMP + Diphosphate + N-(L-Arginino)succinate (R01954, EC 6.3.4.5). Catalysed by argininosuccinate synthase: 117321787.
5) N-(L-Arginino)succinate <=> L-Arginine. N-(L-Arginino)succinate <=> Fumarate + L-Arginine (R01086, EC 4.3.2.1). Catalysed by argininosuccinate lyase: 117332933.
6) L-Arginine <=> CO2 + Ammonia. Reaction R13308. No gene is listed for this step.

## Reaction sequence 7 (genes listed for only part of it)
1) Violaxanthin <=> Antheraxanthin. Violaxanthin + Ascorbate <=> Antheraxanthin + Dehydroascorbate + H2O (R07178, EC 1.23.5.1). Catalysed by violaxanthin de-epoxidase: 117326486.
2) Antheraxanthin <=> Zeaxanthin. Antheraxanthin + Ascorbate <=> Zeaxanthin + Dehydroascorbate + H2O (R07179, EC 1.23.5.1). Catalysed by violaxanthin de-epoxidase: 117326486.
3) Zeaxanthin <=> Antheraxanthin. Reaction R06946. No gene is listed for this step.
4) Antheraxanthin <=> Violaxanthin. Reaction R06947. No gene is listed for this step.

## Further reactions
Delta7-Avenasterol <=> 5-Dehydroavenasterol. Delta7-Avenasterol + 2 Ferrocytochrome b5 + Oxygen + 2 H+ <=> 5-Dehydroavenasterol + 2 Ferricytochrome b5 + 2 H2O (R07486, EC 1.14.19.20). Catalysed by Delta7-sterol 5-desaturase: 117322145.
5-Dehydroavenasterol <=> Isofucosterol (R07487, EC 1.3.1.21). Catalysed by 7-dehydrocholesterol reductase: 117326295, 117328004.
Isofucosterol <=> beta-Sitosterol. Isofucosterol + NADPH + H+ <=> beta-Sitosterol + NADP+ (R07488, EC 1.3.1.-). Catalysed by Delta24-sterol reductase: 117325907.
Episterol <=> 5-Dehydroepisterol. Episterol + 2 Ferrocytochrome b5 + Oxygen + 2 H+ <=> 5-Dehydroepisterol + 2 Ferricytochrome b5 + 2 H2O (R07491, EC 1.14.19.20). Catalysed by Delta7-sterol 5-desaturase: 117322145.
5-Dehydroepisterol <=> 24-Methylenecholesterol (R07492, EC 1.3.1.21). Catalysed by 7-dehydrocholesterol reductase: 117326295, 117328004.
24-Methylenecholesterol <=> Campesterol. 24-Methylenecholesterol + NADPH + H+ <=> Campesterol + NADP+ (R07493, EC 1.3.1.-). Catalysed by Delta24-sterol reductase: 117325907.
4,4-Dimethyl-5alpha-cholesta-8,14,24-trien-3beta-ol <=> 14-Demethyllanosterol. 14-Demethyllanosterol + NADP+ <=> 4,4-Dimethyl-5alpha-cholesta-8,14,24-trien-3beta-ol + NADPH + H+ (R05639, EC 1.3.1.70). Catalysed by Delta14-sterol reductase (lamin-B receptor): 117321823, 117321824, 117323876.
3-Keto-4-methylzymosterol <=> 4alpha-Methylzymosterol. 3-Keto-4-methylzymosterol + NADPH + H+ <=> 4alpha-Methylzymosterol + NADP+ (R07495, EC 1.1.1.270). Catalysed by 17beta-estradiol 17-dehydrogenase / 3beta-hydroxysteroid 3-dehydrogenase: 117343915.
Zymosterone <=> Zymosterol. Zymosterone + NADPH + H+ <=> Zymosterol + NADP+ (R12405, EC 1.1.1.270). Catalysed by 17beta-estradiol 17-dehydrogenase / 3beta-hydroxysteroid 3-dehydrogenase: 117343915.
OPC8-CoA <=> trans-2-Enoyl-OPC8-CoA. OPC8-CoA + FAD <=> trans-2-Enoyl-OPC8-CoA + FADH2 (R07888, EC 1.3.3.6). Catalysed by acyl-CoA oxidase: 117316412, 117316924, 117317055, 117333086.
3-Oxo-OPC8-CoA <=> OPC6-CoA. OPC6-CoA + Acetyl-CoA <=> CoA + 3-Oxo-OPC8-CoA (R07891, EC 2.3.1.16). Catalysed by acetyl-CoA acyltransferase 1: 117343842.
OPC6-CoA <=> trans-2-Enoyl-OPC6-CoA. OPC6-CoA + FAD <=> trans-2-Enoyl-OPC6-CoA + FADH2 (R07892, EC 1.3.3.6). Catalysed by acyl-CoA oxidase: 117316412, 117316924, 117317055, 117333086.
3-Oxo-OPC6-CoA <=> OPC4-CoA. OPC4-CoA + Acetyl-CoA <=> CoA + 3-Oxo-OPC6-CoA (R07895, EC 2.3.1.16). Catalysed by acetyl-CoA acyltransferase 1: 117343842.
OPC4-CoA <=> trans-2-Enoyl-OPC4-CoA. OPC4-CoA + FAD <=> trans-2-Enoyl-OPC4-CoA + FADH2 (R07896, EC 1.3.3.6). Catalysed by acyl-CoA oxidase: 117316412, 117316924, 117317055, 117333086.
3-Oxo-OPC4-CoA <=> (+)-7-Isojasmonic acid CoA. (+)-7-Isojasmonic acid CoA + Acetyl-CoA <=> CoA + 3-Oxo-OPC4-CoA (R07899, EC 2.3.1.16). Catalysed by acetyl-CoA acyltransferase 1: 117343842.
Isopentenyl phosphate <=> Isopentenyl diphosphate. ATP + Isopentenyl phosphate <=> ADP + Isopentenyl diphosphate (R10093, EC 2.7.4.26). Catalysed by isopentenyl phosphate kinase: 117343856.
3-Methyl-2-oxobutanoic acid <=> L-Valine. L-Valine + 2-Oxoglutarate <=> 3-Methyl-2-oxobutanoic acid + L-Glutamate (R01214, EC 2.6.1.42). Catalysed by branched-chain amino acid aminotransferase: 117336128, 117336457.
(S)-3-Methyl-2-oxopentanoic acid <=> L-Isoleucine. L-Isoleucine + 2-Oxoglutarate <=> (S)-3-Methyl-2-oxopentanoic acid + L-Glutamate (R02199, EC 2.6.1.42). Catalysed by branched-chain amino acid aminotransferase: 117336128, 117336457.
L-Glutamate <=> L-Glutamyl-tRNA(Glu). tRNA(Glu) + L-Glutamate + ATP <=> L-Glutamyl-tRNA(Glu) + Diphosphate + AMP (R05578, EC 6.1.1.17). Catalysed by glutamyl-tRNA synthetase: 117342812; bifunctional glutamyl/prolyl-tRNA synthetase: 117323219.
Riboflavin <=> FMN. ATP + Riboflavin <=> ADP + FMN (R00549, EC 2.7.1.26). Catalysed by riboflavin kinase: 117315038.
FMN <=> FAD. ATP + FMN <=> Diphosphate + FAD (R00161, EC 2.7.7.2). Catalysed by FAD synthetase: 117335540.
4-Hydroxybenzoate + all-trans-Polyprenyl diphosphate <=> 4-Hydroxy-3-polyprenylbenzoate. all-trans-Polyprenyl diphosphate + 4-Hydroxybenzoate <=> 4-Hydroxy-3-polyprenylbenzoate + Diphosphate (R05000, EC 2.5.1.39). Catalysed by 4-hydroxybenzoate polyprenyltransferase: 117330871.
2-Methoxy-6-all-trans-polyprenyl-1,4-benzoquinol <=> 5-Methoxy-2-methyl-3-(all-trans-polyprenyl)benzene-1,4-diol. S-Adenosyl-L-methionine + 2-Methoxy-6-all-trans-polyprenyl-1,4-benzoquinol <=> S-Adenosyl-L-homocysteine + 5-Methoxy-2-methyl-3-(all-trans-polyprenyl)benzene-1,4-diol (R09737, EC 2.1.1.201). Catalysed by 2-methoxy-6-polyprenyl-1,4-benzoquinol methylase: 117333313.
5-Methoxy-2-methyl-3-(all-trans-polyprenyl)benzene-1,4-diol <=> 3-Demethylubiquinol. 5-Methoxy-2-methyl-3-(all-trans-polyprenyl)benzene-1,4-diol + Reduced acceptor + Oxygen <=> 3-Demethylubiquinol + Acceptor + H2O (R12067, EC 1.14.99.60). Catalysed by 3-demethoxyubiquinol 3-hydroxylase: 117331302.
D-Fructose 6-phosphate <=> D-Mannose 6-phosphate. D-Mannose 6-phosphate <=> D-Fructose 6-phosphate (R00772, EC 5.3.1.8). Catalysed by mannose-6-phosphate isomerase: 117342743.
D-Mannose 6-phosphate <=> D-Mannose 1-phosphate (R01818, EC 5.4.2.8). Catalysed by phosphomannomutase: 117328379.
L-Galactose <=> L-Galactono-1,4-lactone. L-Galactose + NAD+ <=> L-Galactono-1,4-lactone + NADH + H+ (R07675, EC 1.1.1.122). Catalysed by D-threo-aldose 1-dehydrogenase: 117335634.
meso-2,6-Diaminoheptanedioate <=> L-Lysine. meso-2,6-Diaminoheptanedioate <=> L-Lysine + CO2 (R00451, EC 4.1.1.20). Catalysed by diaminopimelate decarboxylase: 117323091.
Phosphoenolpyruvate <=> 3-Phosphonopyruvate (R00661, EC 5.4.2.9). Catalysed by phosphoenolpyruvate phosphomutase: 117333732.
3-Phosphonopyruvate <=> Phosphonoacetaldehyde. 3-Phosphonopyruvate <=> Phosphonoacetaldehyde + CO2 (R04053, EC 4.1.1.82). Catalysed by phosphonopyruvate decarboxylase: 117336379.
L-Tryptophan <=> Tryptamine. L-Tryptophan <=> Tryptamine + CO2 (R00685, EC 4.1.1.105, 4.1.1.28). Catalysed by aromatic-L-amino-acid/L-tryptophan decarboxylase: 117322087, 117336550.
Amylose <=> Starch (R02110, EC 2.4.1.18). Catalysed by 1,4-alpha-glucan branching enzyme: 117336045.
L-Aspartate <=> beta-Alanine. L-Aspartate <=> beta-Alanine + CO2 (R00489, EC 4.1.1.11, 4.1.1.15). Catalysed by glutamate decarboxylase: 117340616; sulfinoalanine decarboxylase / aspartate 1-decarboxylase: 117316283, 117323618, 117342046.
Phenylpyruvate <=> L-Phenylalanine. L-Phenylalanine + 2-Oxoglutarate <=> Phenylpyruvate + L-Glutamate (R00694, EC 2.6.1.1, 2.6.1.5). Catalysed by tyrosine aminotransferase: 117337094; aspartate aminotransferase, cytoplasmic: 117319112, 117339802; aspartate aminotransferase, mitochondrial: 117337198.
O-Acetyl-L-serine + Hydrogen sulfide <=> L-Cysteine. O-Acetyl-L-serine + Hydrogen sulfide <=> L-Cysteine + Acetate (R00897, EC 2.5.1.47). Catalysed by cysteine synthase: 117323779.
(R)-Mevalonate <=> Mevalonyl-CoA (R13751). Catalysed by mevalonyl-CoA ligase: 117342017.
24-Methylenecholesterol <=> 24-epi-Campesterol. 24-Methylenecholesterol + NADPH + H+ <=> 24-epi-Campesterol + NADP+ (R11096, EC 1.3.1.-). Catalysed by Delta24-sterol reductase: 117325907.
trans,trans-Farnesyl diphosphate <=> ditrans,polycis-Polyprenyl diphosphate. trans,trans-Farnesyl diphosphate + n Isopentenyl diphosphate <=> ditrans,polycis-Polyprenyl diphosphate + n Diphosphate (R05556, EC 2.5.1.87). Catalysed by ditrans,polycis-polyprenyl diphosphate synthase: 117327186; dehydrodolichyl diphosphate syntase complex subunit NUS1: 117326933.
trans,trans-Farnesyl diphosphate <=> all-trans-Decaprenyl diphosphate. trans,trans-Farnesyl diphosphate + 7 Isopentenyl diphosphate <=> all-trans-Decaprenyl diphosphate + 7 Diphosphate (R09249, EC 2.5.1.91). Catalysed by decaprenyl-diphosphate synthase subunit 1: 117314622; decaprenyl-diphosphate synthase subunit 2: 117327933.
trans,trans-Farnesyl diphosphate <=> S-Farnesyl protein. trans,trans-Farnesyl diphosphate + Protein-cysteine <=> S-Farnesyl protein + Diphosphate (R09844, EC 2.5.1.58). Catalysed by protein farnesyltransferase subunit beta: 117323475; protein farnesyltransferase/geranylgeranyltransferase type-1 subunit alpha: 117339444.
S-Farnesyl protein <=> Protein C-terminal S-farnesyl-L-cysteine. S-Farnesyl protein + H2O <=> Protein C-terminal S-farnesyl-L-cysteine + Peptide (R09845, EC 3.4.24.84). Catalysed by STE24 endopeptidase: 117327382; intramembrane prenyl-peptidase: 117323751.
Protein C-terminal S-farnesyl-L-cysteine <=> Protein C-terminal S-farnesyl-L-cysteine methyl ester. S-Adenosyl-L-methionine + Protein C-terminal S-farnesyl-L-cysteine <=> S-Adenosyl-L-homocysteine + Protein C-terminal S-farnesyl-L-cysteine methyl ester (R04496, EC 2.1.1.100). Catalysed by protein-S-isoprenylcysteine O-methyltransferase: 117345408.
Farnesylcysteine <=> 2-trans,6-trans-Farnesal. Farnesylcysteine + Oxygen + H2O <=> 2-trans,6-trans-Farnesal + L-Cysteine + Hydrogen peroxide (R09562, EC 1.8.3.5, 1.8.3.6). Catalysed by prenylcysteine oxidase / farnesylcysteine lyase: 117335498.
Zymosterol <=> 5alpha-Cholest-8-en-3beta-ol. Zymosterol + NADPH + H+ <=> 5alpha-Cholest-8-en-3beta-ol + NADP+ (R07498, EC 1.3.1.72). Catalysed by Delta24-sterol reductase: 117325907.
Acetyl-CoA + Oxaloacetate <=> Citrate. ATP + Citrate + CoA <=> ADP + Orthophosphate + Acetyl-CoA + Oxaloacetate (R00352, EC 2.3.3.8). Catalysed by ATP citrate (pro-S)-lyase: 117344311.
Acetyl-CoA <=> Malonyl-CoA. ATP + Acetyl-CoA + HCO3- <=> ADP + Orthophosphate + Malonyl-CoA (R00742, EC 6.4.1.2). Catalysed by acetyl-CoA carboxylase / biotin carboxylase 1: 117327362.
Acetaldehyde <=> Acetate. Acetaldehyde + NAD+ + H2O <=> Acetate + NADH + H+ (R00710, EC 1.2.1.3). Catalysed by aldehyde dehydrogenase (NAD+): 117327235, 117334091, 117334230, 117334317, 117335473, 117342292; aldehyde dehydrogenase family 9 member A1: 117344030; aldehyde dehydrogenase family 7 member A1: 117333852.
Acetate <=> Acetyl-CoA. ATP + Acetate + CoA <=> AMP + Diphosphate + Acetyl-CoA (R00235, EC 6.2.1.1). Catalysed by acetyl-CoA synthetase: 117322753, 117325731.
Propanoyl-CoA + Acetyl-CoA <=> 2-Methylacetoacetyl-CoA. Propanoyl-CoA + Acetyl-CoA <=> CoA + 2-Methylacetoacetyl-CoA (R00927, EC 2.3.1.16). Catalysed by acetyl-CoA acyltransferase 2: 117336774; acetyl-CoA acyltransferase: 117325407; acetyl-CoA acyltransferase 1: 117343842.
cis-beta-D-Glucosyl-2-hydroxycinnamate <=> cis-2-Hydroxycinnamate. cis-beta-D-Glucosyl-2-hydroxycinnamate + H2O <=> cis-2-Hydroxycinnamate + D-Glucose (R04998, EC 3.2.1.21). Catalysed by beta-glucosidase: 117328051, 117328492.
Very-long-chain acyl-CoA + Malonyl-CoA <=> Very-long-chain 3-oxoacyl-CoA. Very-long-chain acyl-CoA + Malonyl-CoA <=> Very-long-chain 3-oxoacyl-CoA + CO2 + CoA (R10825, EC 2.3.1.199). Catalysed by elongation of very long chain fatty acids protein 6: 117326137, 117326157; elongation of very long chain fatty acids protein 2: 117326111; elongation of very long chain fatty acids protein 5: 117326174; elongation of very long chain fatty acids protein 4: 117326221, 117326222, 117335564, 117336871; elongation of very long chain fatty acids protein 7: 117323957, 117325969.
4-Hydroxybenzoate + all-trans-Nonaprenyl diphosphate <=> 3-Nonaprenyl-4-hydroxybenzoate. all-trans-Nonaprenyl diphosphate + 4-Hydroxybenzoate <=> Diphosphate + 3-Nonaprenyl-4-hydroxybenzoate (R07273, EC 2.5.1.39). Catalysed by 4-hydroxybenzoate polyprenyltransferase: 117330871.
(9Z,12Z,15Z)-Octadecatrienoic acid <=> Stearidonic acid. (9Z,12Z,15Z)-Octadecatrienoic acid + Reduced acceptor + Oxygen <=> Stearidonic acid + Acceptor + 2 H2O (R07861, EC 1.14.19.-). Catalysed by acyl-CoA 6-desaturase (Delta-6 desaturase): 117317607, 117317694.
L-Aspartate <=> Oxaloacetate. L-Aspartate + 2-Oxoglutarate <=> Oxaloacetate + L-Glutamate (R00355, EC 2.6.1.1). Catalysed by aspartate aminotransferase, cytoplasmic: 117319112, 117339802; aspartate aminotransferase, mitochondrial: 117337198.
Pyruvate <=> Phosphoenolpyruvate. ATP + Pyruvate <=> ADP + Phosphoenolpyruvate (R00200, EC 2.7.1.40). Catalysed by pyruvate kinase: 117315027.
Pyruvate <=> Acetyl-CoA. Pyruvate + CoA + NAD+ <=> Acetyl-CoA + CO2 + NADH + H+ (R00209, EC 1.2.1.104). Catalysed by pyruvate dehydrogenase E1 component subunit alpha: 117327846; pyruvate dehydrogenase E1 component subunit beta: 117331806; dihydrolipoyl dehydrogenase: 117330595; pyruvate dehydrogenase E2 component (dihydrolipoyllysine-residue acetyltransferase): 117316141.
Oxaloacetate <=> Phosphoenolpyruvate. GTP + Oxaloacetate <=> GDP + Phosphoenolpyruvate + CO2 (R00431, EC 4.1.1.32). Catalysed by phosphoenolpyruvate carboxykinase (GTP): 117337117.
Oxaloacetate <=> Phosphoenolpyruvate. ITP + Oxaloacetate <=> IDP + Phosphoenolpyruvate + CO2 (R00726, EC 4.1.1.32). Catalysed by phosphoenolpyruvate carboxykinase (GTP): 117337117.
Sinapyl alcohol <=> Syringyl lignin (R03919, EC 1.11.1.7). Catalysed by peroxiredoxin 6: 117321821.
3,4-Dihydroxy-L-phenylalanine <=> Dopamine. 3,4-Dihydroxy-L-phenylalanine <=> Dopamine + CO2 (R02080, EC 4.1.1.28). Catalysed by aromatic-L-amino-acid/L-tryptophan decarboxylase: 117322087, 117336550.
Dopamine <=> 3,4-Dihydroxyphenylacetaldehyde. Dopamine + H2O + Oxygen <=> 3,4-Dihydroxyphenylacetaldehyde + Ammonia + Hydrogen peroxide (R04300, EC 1.4.3.21, 1.4.3.4). Catalysed by monoamine oxidase: 117315218, 117315592, 117342094; primary-amine oxidase: 117328106.
L-Tyrosine <=> 3-(4-Hydroxyphenyl)pyruvate. L-Tyrosine + H2O + Oxygen <=> 3-(4-Hydroxyphenyl)pyruvate + Ammonia + Hydrogen peroxide (R00729, EC 1.4.3.2). Catalysed by L-amino-acid oxidase: 117321607, 117340737.
L-Tyrosine <=> 3-(4-Hydroxyphenyl)pyruvate. L-Tyrosine + 2-Oxoglutarate <=> 3-(4-Hydroxyphenyl)pyruvate + L-Glutamate (R00734, EC 2.6.1.1, 2.6.1.5). Catalysed by tyrosine aminotransferase: 117337094; aspartate aminotransferase, cytoplasmic: 117319112, 117339802; aspartate aminotransferase, mitochondrial: 117337198.
L-Tyrosine <=> Tyramine. L-Tyrosine <=> Tyramine + CO2 (R00736, EC 4.1.1.28). Catalysed by aromatic-L-amino-acid/L-tryptophan decarboxylase: 117322087, 117336550.
L-Tyrosine <=> 3,4-Dihydroxy-L-phenylalanine. L-Tyrosine + Tetrahydrobiopterin + Oxygen <=> 3,4-Dihydroxy-L-phenylalanine + 4a-Hydroxytetrahydrobiopterin (R07212, EC 1.14.16.2). Catalysed by tyrosine 3-monooxygenase: 117327869.
Coniferyl alcohol <=> Guaiacyl lignin (R02596, EC 1.11.1.7). Catalysed by peroxiredoxin 6: 117321821.
4-Coumaryl alcohol <=> p-Hydroxyphenyl lignin (R04007, EC 1.11.1.7). Catalysed by peroxiredoxin 6: 117321821.
Dimethylallyl diphosphate <=> N6-(delta2-Isopentenyl)-adenosine 5'-monophosphate. Dimethylallyl diphosphate + AMP <=> Diphosphate + N6-(delta2-Isopentenyl)-adenosine 5'-monophosphate (R04038, EC 2.5.1.27). Catalysed by adenylate dimethylallyltransferase (cytokinin synthase): 117318651.
Dimethylallyl diphosphate <=> Isopentenyladenosine-5'-triphosphate. Dimethylallyl diphosphate + ATP <=> Isopentenyladenosine-5'-triphosphate + Diphosphate (R08051, EC 2.5.1.112). Catalysed by adenylate dimethylallyltransferase (cytokinin synthase): 117318651.
Menaquinone <=> 2,3-Epoxymenaquinone. 2,3-Epoxymenaquinone + Dithiothreitol <=> Menaquinone + Oxidized dithiothreitol + H2O (R09992, EC 1.17.4.4). Catalysed by vitamin-K-epoxide reductase (warfarin-sensitive): 117333684.
Phylloquinone <=> Vitamin K1 epoxide. Phylloquinone + Oxidized dithiothreitol + H2O <=> Vitamin K1 epoxide + Dithiothreitol (R03511, EC 1.17.4.4). Catalysed by vitamin-K-epoxide reductase (warfarin-sensitive): 117333684.
L-Histidine <=> Histamine. L-Histidine <=> Histamine + CO2 (R01167, EC 4.1.1.22). Catalysed by histidine decarboxylase: 117315931.
L-Glutamate <=> 2-Oxoglutarate. 2 L-Glutamate + NAD+ <=> L-Glutamine + 2-Oxoglutarate + NADH + H+ (R00093, EC 1.4.1.14). Catalysed by glutamate synthase (NADH): 117327627.
2-Oxoglutarate <=> Succinyl-CoA. 2-Oxoglutarate + CoA + NAD+ <=> Succinyl-CoA + CO2 + NADH + H+ (R08549, EC 1.2.1.105). Catalysed by 2-oxoglutarate dehydrogenase E1 component: 117332760; dihydrolipoyl dehydrogenase: 117330595; 2-oxoglutarate dehydrogenase E2 component (dihydrolipoamide succinyltransferase): 117322947.
L-Glutamate <=> L-Glutamyl 5-phosphate. ATP + L-Glutamate <=> ADP + L-Glutamyl 5-phosphate (R00239, EC 2.7.2.11). Catalysed by delta-1-pyrroline-5-carboxylate synthetase: 117339739.
Uroporphyrinogen I <=> Coproporphyrinogen I. Uroporphyrinogen I <=> Coproporphyrinogen I + 4 CO2 (R04972, EC 4.1.1.37). Catalysed by uroporphyrinogen decarboxylase: 117325917.
Heme <=> Heme O. Heme + H2O + trans,trans-Farnesyl diphosphate <=> Heme O + Diphosphate (R07411, EC 2.5.1.141). Catalysed by heme o synthase: 117327073.
Heme O <=> Heme A. Heme O + H2O + 2 Acceptor <=> Heme A + 2 Reduced acceptor (R07412, EC 1.17.99.9). Catalysed by heme a synthase: 117339574.
3-Phospho-D-glycerate <=> 3-Phospho-D-glyceroyl phosphate. ATP + 3-Phospho-D-glycerate <=> ADP + 3-Phospho-D-glyceroyl phosphate (R01512, EC 2.7.2.3). Catalysed by phosphoglycerate kinase: 117329214.
3-Phospho-D-glycerate <=> 3-Phosphonooxypyruvate. 3-Phospho-D-glycerate + NAD+ <=> 3-Phosphonooxypyruvate + NADH + H+ (R01513, EC 1.1.1.95). Catalysed by D-3-phosphoglycerate dehydrogenase / 2-oxoglutarate reductase: 117344296.
L-Serine <=> Pyruvate. L-Serine <=> Pyruvate + Ammonia (R00220, EC 4.3.1.17, 4.3.1.19). Catalysed by threonine dehydratase: 117324987; L-serine/L-threonine ammonia-lyase: 117320528, 117332766, 117332767.
L-Serine <=> O-Phospho-L-serine. O-Phospho-L-serine + H2O <=> L-Serine + Orthophosphate (R00582, EC 3.1.3.3). Catalysed by phosphoserine phosphatase: 117331913.
O-Phospho-L-serine <=> 3-Phosphonooxypyruvate. O-Phospho-L-serine + 2-Oxoglutarate <=> 3-Phosphonooxypyruvate + L-Glutamate (R04173, EC 2.6.1.52). Catalysed by phosphoserine aminotransferase: 117315640.
L-Serine <=> L-Cysteine. L-Serine + Hydrogen sulfide <=> L-Cysteine + H2O (R00891, EC 4.2.1.22). Catalysed by cystathionine beta-synthase: 117340170.
L-Serine <=> L-Cystathionine. L-Serine + L-Homocysteine <=> L-Cystathionine + H2O (R01290, EC 4.2.1.22). Catalysed by cystathionine beta-synthase: 117340170.
L-Cystathionine <=> L-Cysteine. L-Cystathionine + H2O <=> L-Cysteine + Ammonia + 2-Oxobutanoate (R01001, EC 4.4.1.1). Catalysed by cystathionine gamma-lyase: 117320412, 117325050.
L-Cystathionine <=> L-Homocysteine. L-Cystathionine + H2O <=> L-Homocysteine + Ammonia + Pyruvate (R01286, EC 4.4.1.13). Catalysed by kynurenine---oxoglutarate transaminase / cysteine-S-conjugate beta-lyase / glutamine---phenylpyruvate transaminase: 117322134, 117322135, 117340678.
L-Homocysteine <=> L-Methionine. 5-Methyltetrahydrofolate + L-Homocysteine <=> Tetrahydrofolate + L-Methionine (R00946, EC 2.1.1.13). Catalysed by 5-methyltetrahydrofolate--homocysteine methyltransferase: 117323266.
2-Oxo-5-methylthiopentanoic acid <=> Homomethionine. 2-Oxo-5-methylthiopentanoic acid + L-Amino acid <=> Homomethionine + 2-Oxo acid (R08622, EC 2.6.1.-). Catalysed by branched-chain amino acid aminotransferase: 117336128, 117336457.
L-Homocysteine <=> L-Methionine. Betaine + L-Homocysteine <=> N,N-Dimethylglycine + L-Methionine (R02821, EC 2.1.1.5). Catalysed by betaine-homocysteine S-methyltransferase: 117326859, 117327192, 117328542, 117330294.
L-Homocysteine <=> L-Methionine. S-Methyl-L-methionine + L-Homocysteine <=> 2 L-Methionine (R11063, EC 2.1.1.10). Catalysed by homocysteine S-methyltransferase: 117342871.
D-Glycerate <=> 2-Phospho-D-glycerate. D-Glycerate + ATP <=> 2-Phospho-D-glycerate + ADP (R08572, EC 2.7.1.165). Catalysed by glycerate 2-kinase: 117331850.
2-Phospho-D-glycerate <=> Phosphoenolpyruvate. 2-Phospho-D-glycerate <=> Phosphoenolpyruvate + H2O (R00658, EC 4.2.1.11). Catalysed by enolase 1/2/3: 117344628; enolase 4: 117339081.
2-Phospho-D-glycerate <=> 3-Phospho-D-glycerate (R01518, EC 5.4.2.11). Catalysed by 2,3-bisphosphoglycerate-dependent phosphoglycerate mutase: 117339228, 117345182.
Ammonia <=> L-Glutamine. L-Glutamine + H2O <=> L-Glutamate + Ammonia (R00256, EC 3.5.1.2, 6.3.5.5). Catalysed by glutaminase: 117316637, 117317143; carbamoyl-phosphate synthase / aspartate carbamoyltransferase / dihydroorotase: 117344715.
L-Proline <=> (S)-1-Pyrroline-5-carboxylate. L-Proline + NAD+ <=> (S)-1-Pyrroline-5-carboxylate + NADH + H+ (R01248, EC 1.5.1.2). Catalysed by pyrroline-5-carboxylate reductase: 117316847.
L-Proline <=> (S)-1-Pyrroline-5-carboxylate. L-Proline + NADP+ <=> (S)-1-Pyrroline-5-carboxylate + NADPH + H+ (R01251, EC 1.5.1.2). Catalysed by pyrroline-5-carboxylate reductase: 117316847.
L-Proline <=> (S)-1-Pyrroline-5-carboxylate. L-Proline + Quinone <=> (S)-1-Pyrroline-5-carboxylate + Hydroquinone (R01253, EC 1.5.5.2). Catalysed by proline dehydrogenase: 117333346.
ATP + Glycerol <=> ADP + sn-Glycerol 3-phosphate (R00847, EC 2.7.1.30). Catalysed by glycerol kinase: 117318731, 117340880, 117343478.
ATP + Glycerone <=> ADP + Glycerone phosphate (R01011, EC 2.7.1.29). Catalysed by triose/dihydroxyacetone kinase / FAD-AMP lyase (cyclizing): 117324007.
ADP <=> ATP. ATP + H2O <=> ADP + Orthophosphate (R00086, EC 3.6.1.15, 3.6.1.5). Catalysed by apyrase: 117338745; nucleoside-triphosphatase: 117323689.
ATP + 1-Acylglycerol <=> ADP + 1-Acyl-sn-glycerol 3-phosphate (R02757, EC 2.7.1.94). Catalysed by acylglycerol kinase: 117329064.
Links 1-Acylglycerol and Glycerol. 1-Acylglycerol + H2O <=> Glycerol + Fatty acid (R01351, EC 3.1.1.23). Catalysed by acylglycerol lipase: 117331425; abhydrolase domain-containing protein 16A: 117318938.
Links Glycerol and D-Glyceraldehyde. Glycerol + NAD+ <=> D-Glyceraldehyde + NADH + H+ (R01036, EC 1.1.1.21). Catalysed by aldehyde reductase: 117339330, 117340092.
Links D-Glyceraldehyde and D-Glycerate. D-Glyceraldehyde + NAD+ + H2O <=> D-Glycerate + NADH + H+ (R01752, EC 1.2.1.3). Catalysed by aldehyde dehydrogenase (NAD+): 117327235, 117334091, 117334230, 117334317, 117335473, 117342292; aldehyde dehydrogenase family 9 member A1: 117344030; aldehyde dehydrogenase family 7 member A1: 117333852.
Links Triacylglycerol and 1,2-Diacyl-sn-glycerol. Triacylglycerol + H2O <=> 1,2-Diacyl-sn-glycerol + Fatty acid (R02250, EC 3.1.1.3). Catalysed by bile salt-stimulated lipase: 117316909, 117326484; pancreatic lipase-related protein 1: 117326186, 117326188; patatin-like phospholipase domain-containing protein 2: 117335822.
1,2-Diacyl-sn-glycerol <=> Phosphatidate. Phosphatidate + H2O <=> 1,2-Diacyl-sn-glycerol + Orthophosphate (R02239, EC 3.1.3.4). Catalysed by phospholipid phosphatase: 117326176; phosphatidate phosphatase LPIN: 117316232; diacylglycerol diphosphate phosphatase / phosphatidate phosphatase: 117339146.
Phosphatidylserine <=> Phosphatidylethanolamine. Phosphatidylserine <=> Phosphatidylethanolamine + CO2 (R02055, EC 4.1.1.65). Catalysed by phosphatidylserine decarboxylase: 117338185.
Phosphatidylethanolamine <=> Phosphatidate. Phosphatidylethanolamine + H2O <=> Ethanolamine + Phosphatidate (R02051, EC 3.1.4.4). Catalysed by phospholipase D1/2: 117327709; phospholipase D3/4: 117324000.
Phosphatidate <=> CDP-diacylglycerol. CTP + Phosphatidate <=> Diphosphate + CDP-diacylglycerol (R01799, EC 2.7.7.41). Catalysed by phosphatidate cytidylyltransferase: 117336363.
Phosphatidylcholine <=> Phosphatidate. Phosphatidylcholine + H2O <=> Phosphatidate + Choline (R01310, EC 3.1.4.4). Catalysed by phospholipase D1/2: 117327709; phospholipase D3/4: 117324000.
Phosphatidate <=> 1-Acyl-sn-glycerol 3-phosphate. Phosphatidate + CoA <=> 1-Acyl-sn-glycerol 3-phosphate + Acyl-CoA (R02241, EC 2.3.1.51). Catalysed by lysophosphatidate acyltransferase: 117321831; lysophosphatidic acid acyltransferase / lysophosphatidylinositol acyltransferase: 117327108; lysophosphatidiate acyltransferase: 117325867.
1,2-Diacyl-sn-glycerol <=> Phosphatidate. ATP + 1,2-Diacyl-sn-glycerol <=> ADP + Phosphatidate (R02240, EC 2.7.1.107). Catalysed by diacylglycerol kinase (ATP): 117322421, 117342348.
Links Triacylglycerol and 1,2-Diacyl-sn-glycerol. Triacylglycerol + CoA <=> 1,2-Diacyl-sn-glycerol + Acyl-CoA (R02251, EC 2.3.1.20). Catalysed by diacylglycerol O-acyltransferase 1: 117337851.

Name of this pathway: Biosynthesis of secondary metabolites - Pecten maximus (king scallop)
KEGG pathway pmax01110
Class: Pathway map
